Pathway: Glyoxylate and dicarboxylate metabolism - Neisseria meningitidis MC58 (serogroup B)
KEGG pathway nme00630
Organism: Neisseria meningitidis MC58 (serogroup B) (Prokaryotes > Bacteria > Betaproteobacteria > Neisseria)
Derived from the reference map by orthology, which does not show that the pathway is active here.
Class: Metabolism > Carbohydrate metabolism

Reactions:
  2-Phosphoglycolate => Glycolate. 2-Phosphoglycolate + H2O <=> Glycolate + Orthophosphate (R01334, EC 3.1.3.18). Catalysed by phosphoglycolate phosphatase: NMB1830.
  Hydrogen peroxide => Oxygen. 2 Hydrogen peroxide <=> Oxygen + 2 H2O (R00009, EC 1.11.1.6). Catalysed by catalase: kat (NMB0216).
  Glycine => L-Serine. 5,10-Methylenetetrahydrofolate + Glycine + H2O <=> Tetrahydrofolate + L-Serine (R00945, EC 2.1.2.1). Catalysed by glycine hydroxymethyltransferase: glyA (NMB1055).
  Hydroxypyruvate => D-Glycerate. D-Glycerate + NAD+ <=> Hydroxypyruvate + NADH + H+ (R01388, EC 1.1.1.29). Catalysed by glycerate dehydrogenase: hprA (NMB0029).
  Glycine => Ammonia. Glycine + Tetrahydrofolate + NAD+ <=> 5,10-Methylenetetrahydrofolate + Ammonia + CO2 + NADH + H+ (R01221, EC 1.4.1.27). Catalysed by dihydrolipoyl dehydrogenase: NMB0947, lpdA1 (NMB0957), lpdA2 (NMB1344); glycine cleavage system T protein (aminomethyltransferase): gcvT (NMB0574); glycine cleavage system H protein: gcvH (NMB0575).
  Acetyl-CoA + Oxaloacetate <=> Citrate. Citrate + CoA <=> Acetyl-CoA + H2O + Oxaloacetate (R00351, EC 2.3.3.1). Catalysed by citrate synthase: gltA (NMB0954).
  Citrate <=> cis-Aconitate. Citrate <=> cis-Aconitate + H2O (R01325, EC 4.2.1.3). Catalysed by aconitate hydratase 2 / 2-methylisocitrate dehydratase: acnB (NMB1572).
  cis-Aconitate <=> Isocitrate. Isocitrate <=> cis-Aconitate + H2O (R01900, EC 4.2.1.3). Catalysed by aconitate hydratase 2 / 2-methylisocitrate dehydratase: acnB.
  Glycolaldehyde <=> Glycolate. Glycolaldehyde + NAD+ + H2O <=> Glycolate + NADH + H+ (R01333, EC 1.2.1.21). Catalysed by lactaldehyde dehydrogenase / glycolaldehyde dehydrogenase: aldA (NMB1968).
  Glycolate <=> Glyoxylate. Glycolate + NAD+ <=> Glyoxylate + NADH + H+ (R00717, EC 1.1.1.29). Catalysed by glycerate dehydrogenase: hprA.
  L-Glutamate => L-Glutamine. ATP + L-Glutamate + Ammonia <=> ADP + Orthophosphate + L-Glutamine (R00253, EC 6.3.1.2). Catalysed by glutamine synthetase: glnA (NMB0359).
  D-Glycerate => 2-Phospho-D-glycerate. D-Glycerate + ATP <=> 2-Phospho-D-glycerate + ADP (R08572, EC 2.7.1.165). Catalysed by glycerate 2-kinase: NMB1268.
  4-Hydroxy-2-oxoglutarate <=> Pyruvate + Glyoxylate (R00470, EC 4.1.3.42). Catalysed by 2-dehydro-3-deoxyphosphogluconate aldolase / (4S)-4-hydroxy-2-oxoglutarate aldolase: eda (NMB1394).
